Transport, periplasmatic in Shigella flexneri 2747 71 (part 2 of 6)
Subsystem of AGORA2 Shigella flexneri 2747 71, a genome-scale metabolic model of Shigella flexneri 2747 71, version 2.01. It holds 1058 reactions.

164. L-alanyl-L-aspartate transport via ABC system, periplasmatic (ALAASPabcpp)
   L-alanyl-L-aspartate [periplasm] + ATP [cytosol] + Water [cytosol] => ADP [cytosol] + L-alanyl-L-aspartate [cytosol] + proton [cytosol] + hydrogenphosphate [cytosol]

165. L-alanyl-L-glutamine diffusion extracellular to periplasm (ALAGLNtex)
   L-alanyl-L-glutamine [extracellular space] <=> L-alanyl-L-glutamine [periplasm]

166. L-alanyl-L-glutamine transport via ABC system, periplasmatic (ALAGLNabcpp)
   L-alanyl-L-glutamine [periplasm] + ATP [cytosol] + Water [cytosol] => ADP [cytosol] + L-alanyl-L-glutamine [cytosol] + proton [cytosol] + hydrogenphosphate [cytosol]

167. L-alanyl-L-glutamate diffusion extracellular to periplasm (ALAGLUtex)
   L-alanyl-L-glutamate [extracellular space] <=> L-alanyl-L-glutamate [periplasm]

168. L-alanyl-L-glutamate transport via ABC system, periplasmatic (ALAGLUabcpp)
   L-alanyl-L-glutamate [periplasm] + ATP [cytosol] + Water [cytosol] => ADP [cytosol] + L-alanyl-L-glutamate [cytosol] + proton [cytosol] + hydrogenphosphate [cytosol]

169. L-alanylglycine diffusion extracellular to periplasm (ALAGLYtex)
   L-alanylglycine [extracellular space] <=> L-alanylglycine [periplasm]

170. L-alanylglycine transport via ABC system, periplasmatic (ALAGLYabcpp)
   L-alanylglycine [periplasm] + ATP [cytosol] + Water [cytosol] => ADP [cytosol] + L-alanylglycine [cytosol] + proton [cytosol] + hydrogenphosphate [cytosol]

171. L-alanyl-L-histidine diffusion extracellular to periplasm (ALAHIStex)
   L-alanyl-L-histidine [extracellular space] <=> L-alanyl-L-histidine [periplasm]

172. L-alanyl-L-histidine transport via ABC system, periplasmatic (ALAHISabcpp)
   L-alanyl-L-histidine [periplasm] + ATP [cytosol] + Water [cytosol] => ADP [cytosol] + L-alanyl-L-histidine [cytosol] + proton [cytosol] + hydrogenphosphate [cytosol]

173. L-alanyl-L-leucine diffusion extracellular to periplasm (ALALEUtex)
   L-alanyl-L-leucine [extracellular space] <=> L-alanyl-L-leucine [periplasm]

174. L-alanyl-L-leucine transport via ABC system, periplasmatic (ALALEUabcpp)
   L-alanyl-L-leucine [periplasm] + ATP [cytosol] + Water [cytosol] => ADP [cytosol] + L-alanyl-L-leucine [cytosol] + proton [cytosol] + hydrogenphosphate [cytosol]

175. L-alanyl-L-threonine diffusion extracellular to periplasm (ALATHRtex)
   L-alanyl-L-threonine [extracellular space] <=> L-alanyl-L-threonine [periplasm]

176. L-alanyl-L-threonine transport via ABC system, periplasmatic (ALATHRabcpp)
   L-alanyl-L-threonine [periplasm] + ATP [cytosol] + Water [cytosol] => ADP [cytosol] + L-alanyl-L-threonine [cytosol] + proton [cytosol] + hydrogenphosphate [cytosol]

177. D-alanine diffusion extracellular to periplasm (ALA_Dtex)
   D-alanine [extracellular space] <=> D-alanine [periplasm]

178. D-Alanine Transport via Proton Symport, periplasmatic (DALAt2rpp)
   D-alanine [periplasm] + proton [periplasm] <=> D-alanine [cytosol] + proton [cytosol]

179. L-alanine diffusion extracellular to periplasm (ALA_Ltex)
   L-alanine [extracellular space] <=> L-alanine [periplasm]

180. Transport of Alanine via Pat4, periplasmatic (ALAPAT4tepp)
   L-alanine [periplasm] <=> L-alanine [cytosol]

181. L-alanine transport in via proton symport, periplasmatic (ALAt2pp)
   L-alanine [periplasm] + proton [periplasm] => L-alanine [cytosol] + proton [cytosol]

182. 4-Hydroxyalprazolam Glucuronide diffusion extracellular to periplasm (ALPZ_4OH_GLCtex)
   4-Hydroxyalprazolam Glucuronide [extracellular space] <=> 4-Hydroxyalprazolam Glucuronide [periplasm]

183. Glucuronate transport in via proton symport 4-Hydroxyalprazolam Glucuronide, periplasmatic (ALPZ_4OH_GLCt2pp)
   4-Hydroxyalprazolam Glucuronide [periplasm] + proton [periplasm] => 4-Hydroxyalprazolam Glucuronide [cytosol] + proton [cytosol]

184. beta-glucuronidase reaction product export 4-Hydroxyalprazolam, periplasmatic (ALPZ_4OHtepp)
   4-Hydroxyalprazolam [cytosol] => 4-Hydroxyalprazolam [periplasm]

185. 4-Hydroxyalprazolam diffusion extracellular to periplasm (ALPZ_4OHtex)
   4-Hydroxyalprazolam [extracellular space] <=> 4-Hydroxyalprazolam [periplasm]

186. Alpha-Hydroxyalprazolam Glucuronide diffusion extracellular to periplasm (ALPZ_AOH_GLCtex)
   Alpha-Hydroxyalprazolam Glucuronide [extracellular space] <=> Alpha-Hydroxyalprazolam Glucuronide [periplasm]

187. Glucuronate transport in via proton symport Alpha-Hydroxyalprazolam Glucuronide, periplasmatic (ALPZ_AOH_GLCt2pp)
   Alpha-Hydroxyalprazolam Glucuronide [periplasm] + proton [periplasm] => Alpha-Hydroxyalprazolam Glucuronide [cytosol] + proton [cytosol]

188. beta-glucuronidase reaction product export Alpha-Hydroxyalprazolam, periplasmatic (ALPZ_AOHtepp)
   Alpha-Hydroxyalprazolam [cytosol] => Alpha-Hydroxyalprazolam [periplasm]

189. Alpha-Hydroxyalprazolam diffusion extracellular to periplasm (ALPZ_AOHtex)
   Alpha-Hydroxyalprazolam [extracellular space] <=> Alpha-Hydroxyalprazolam [periplasm]

190. Desmethylalfentanil Glucuronide (AM14 Glucuronide) diffusion extracellular to periplasm (AM14_GLCtex)
   Desmethylalfentanil Glucuronide (AM14 Glucuronide) [extracellular space] <=> Desmethylalfentanil Glucuronide (AM14 Glucuronide) [periplasm]

191. Glucuronate transport in via proton symport Desmethylalfentanil Glucuronide (AM14 Glucuronide), periplasmatic (AM14_GLCt2pp)
   Desmethylalfentanil Glucuronide (AM14 Glucuronide) [periplasm] + proton [periplasm] => Desmethylalfentanil Glucuronide (AM14 Glucuronide) [cytosol] + proton [cytosol]

192. beta-glucuronidase reaction product export Desmethylalfentanil (AM14), periplasmatic (AM14tepp)
   Desmethylalfentanil (AM14) [cytosol] => Desmethylalfentanil (AM14) [periplasm]

193. Desmethylalfentanil (AM14) diffusion extracellular to periplasm (AM14tex)
   Desmethylalfentanil (AM14) [extracellular space] <=> Desmethylalfentanil (AM14) [periplasm]

194. beta-glucuronidase reaction product export AM1c (cyclosporine), periplasmatic (AM1CCStepp)
   AM1c (cyclosporine) [cytosol] => AM1c (cyclosporine) [periplasm]

195. AM1c (cyclosporine) diffusion extracellular to periplasm (AM1CCStex)
   AM1c (cyclosporine) [extracellular space] <=> AM1c (cyclosporine) [periplasm]

196. AM1c-glucuronide (cyclosporine) diffusion extracellular to periplasm (AM1CGLCtex)
   AM1c-glucuronide (cyclosporine) [extracellular space] <=> AM1c-glucuronide (cyclosporine) [periplasm]

197. Glucuronate transport in via proton symport AM1c-glucuronide (cyclosporine), periplasmatic (AM1CGLCt2pp)
   AM1c-glucuronide (cyclosporine) [periplasm] + proton [periplasm] => AM1c-glucuronide (cyclosporine) [cytosol] + proton [cytosol]

198. N-(4-Hydroxyphenyl)Propanamide Glucuronide (AM5 Glucuronide) diffusion extracellular to periplasm (AM5_GLCtex)
   N-(4-Hydroxyphenyl)Propanamide Glucuronide (AM5 Glucuronide) [extracellular space] <=> N-(4-Hydroxyphenyl)Propanamide Glucuronide (AM5 Glucuronide) [periplasm]

199. Glucuronate transport in via proton symport N-(4-Hydroxyphenyl)Propanamide Glucuronide (AM5 Glucuronide), periplasmatic (AM5_GLCt2pp)
   N-(4-Hydroxyphenyl)Propanamide Glucuronide (AM5 Glucuronide) [periplasm] + proton [periplasm] => N-(4-Hydroxyphenyl)Propanamide Glucuronide (AM5 Glucuronide) [cytosol] + proton [cytosol]

200. beta-glucuronidase reaction product export N-(4-Hydroxyphenyl)Propanamide (AM5), periplasmatic (AM5tepp)
   N-(4-Hydroxyphenyl)Propanamide (AM5) [cytosol] => N-(4-Hydroxyphenyl)Propanamide (AM5) [periplasm]

201. N-(4-Hydroxyphenyl)Propanamide (AM5) diffusion extracellular to periplasm (AM5tex)
   N-(4-Hydroxyphenyl)Propanamide (AM5) [extracellular space] <=> N-(4-Hydroxyphenyl)Propanamide (AM5) [periplasm]

202. Desmethylnoralfentanil Glucuronide (AM6 Glucuronide) diffusion extracellular to periplasm (AM6_GLCtex)
   Desmethylnoralfentanil Glucuronide (AM6 Glucuronide) [extracellular space] <=> Desmethylnoralfentanil Glucuronide (AM6 Glucuronide) [periplasm]

203. Glucuronate transport in via proton symport Desmethylnoralfentanil Glucuronide (AM6 Glucuronide), periplasmatic (AM6_GLCt2pp)
   Desmethylnoralfentanil Glucuronide (AM6 Glucuronide) [periplasm] + proton [periplasm] => Desmethylnoralfentanil Glucuronide (AM6 Glucuronide) [cytosol] + proton [cytosol]

204. beta-glucuronidase reaction product export Desmethylnoralfentanil (AM6), periplasmatic (AM6tepp)
   Desmethylnoralfentanil (AM6) [cytosol] => Desmethylnoralfentanil (AM6) [periplasm]

205. Desmethylnoralfentanil (AM6) diffusion extracellular to periplasm (AM6tex)
   Desmethylnoralfentanil (AM6) [extracellular space] <=> Desmethylnoralfentanil (AM6) [periplasm]

206. Carboxylamiodarone Glucuronide (M19) diffusion extracellular to periplasm (AMIO_C_GLCtex)
   Carboxylamiodarone Glucuronide (M19) [extracellular space] <=> Carboxylamiodarone Glucuronide (M19) [periplasm]

207. Glucuronate transport in via proton symport Carboxylamiodarone Glucuronide (M19), periplasmatic (AMIO_C_GLCt2pp)
   Carboxylamiodarone Glucuronide (M19) [periplasm] + proton [periplasm] => Carboxylamiodarone Glucuronide (M19) [cytosol] + proton [cytosol]

208. beta-glucuronidase reaction product export Carboxylamiodarone (M12), periplasmatic (AMIO_Ctepp)
   Carboxylamiodarone (M12) [cytosol] => Carboxylamiodarone (M12) [periplasm]

209. Carboxylamiodarone (M12) diffusion extracellular to periplasm (AMIO_Ctex)
   Carboxylamiodarone (M12) [extracellular space] <=> Carboxylamiodarone (M12) [periplasm]

210. Amiodarone Glucuronide (M16) diffusion extracellular to periplasm (AMIO_GLCtex)
   Amiodarone Glucuronide (M16) [extracellular space] <=> Amiodarone Glucuronide (M16) [periplasm]

211. Glucuronate transport in via proton symport Amiodarone Glucuronide (M16), periplasmatic (AMIO_GLCt2pp)
   Amiodarone Glucuronide (M16) [periplasm] + proton [periplasm] => Amiodarone Glucuronide (M16) [cytosol] + proton [cytosol]

212. beta-glucuronidase reaction product export Amiodarone, periplasmatic (AMIOtepp)
   Amiodarone [cytosol] => Amiodarone [periplasm]

213. Amiodarone diffusion extracellular to periplasm (AMIOtex)
   Amiodarone [extracellular space] <=> Amiodarone [periplasm]

214. Amantadine M6 Glucuronide diffusion extracellular to periplasm (AMNTD_M6_GLCtex)
   Amantadine M6 Glucuronide [extracellular space] <=> Amantadine M6 Glucuronide [periplasm]

215. Glucuronate transport in via proton symport Amantadine M6 Glucuronide, periplasmatic (AMNTD_M6_GLCt2pp)
   Amantadine M6 Glucuronide [periplasm] + proton [periplasm] => Amantadine M6 Glucuronide [cytosol] + proton [cytosol]

216. beta-glucuronidase reaction product export Oxidation Product Of M3 M6, periplasmatic (AMNTD_M6tepp)
   Oxidation Product Of M3 M6 [cytosol] => Oxidation Product Of M3 M6 [periplasm]

217. Oxidation Product Of M3 M6 diffusion extracellular to periplasm (AMNTD_M6tex)
   Oxidation Product Of M3 M6 [extracellular space] <=> Oxidation Product Of M3 M6 [periplasm]

218. 4-Aminobenzoylglycine Glucuronide diffusion extracellular to periplasm (AMN_B_GLY_GLCtex)
   4-Aminobenzoylglycine Glucuronide [extracellular space] <=> 4-Aminobenzoylglycine Glucuronide [periplasm]

219. Glucuronate transport in via proton symport 4-Aminobenzoylglycine Glucuronide, periplasmatic (AMN_B_GLY_GLCt2pp)
   4-Aminobenzoylglycine Glucuronide [periplasm] + proton [periplasm] => 4-Aminobenzoylglycine Glucuronide [cytosol] + proton [cytosol]

220. beta-glucuronidase reaction product export 4-Aminobenzoylglycine, periplasmatic (AMN_B_GLYtepp)
   4-Aminobenzoylglycine [cytosol] => 4-Aminobenzoylglycine [periplasm]

221. 4-Aminobenzoylglycine diffusion extracellular to periplasm (AMN_B_GLYtex)
   4-Aminobenzoylglycine [extracellular space] <=> 4-Aminobenzoylglycine [periplasm]

222. 7-Amino Nitrozepam diffusion extracellular to periplasm (ANZPtex)
   7-Amino Nitrozepam [extracellular space] <=> 7-Amino Nitrozepam [periplasm]

223. L-arabinose diffusion extracellular to periplasm (ARAB_Ltex)
   L-arabinose [extracellular space] <=> L-arabinose [periplasm]

224. L-arabinose transport via ABC system, periplasmatic (ARBabcpp), EC 3.6.3.17
   L-arabinose [periplasm] + ATP [cytosol] + Water [cytosol] => ADP [cytosol] + L-arabinose [cytosol] + proton [cytosol] + hydrogenphosphate [cytosol]

225. Arbutin diffusion extracellular to periplasm (ARBTtex)
   Arbutin [extracellular space] <=> Arbutin [periplasm]

226. arbutin transport via PEP:Pyr PTS, periplasmatic (ARBTptspp)
   Arbutin [periplasm] + Phosphoenolpyruvate [cytosol] => Arbutin 6-phosphate [cytosol] + Pyruvate [cytosol]

227. L-arginine diffusion extracellular to periplasm (ARG_Ltex)
   L-arginine [extracellular space] <=> L-arginine [periplasm]

228. Y+Lat2 Utilized Transport, periplasmatic (r1667pp)
   L-arginine [periplasm] + Ornithine [cytosol] <=> L-arginine [cytosol] + Ornithine [periplasm]

229. ornithine transport via ABC system, periplasmatic (ORNabcpp), EC 3.6.3.21
   ATP [cytosol] + Water [cytosol] + Ornithine [periplasm] => ADP [cytosol] + proton [cytosol] + Ornithine [cytosol] + hydrogenphosphate [cytosol]

230. putrescine/ornithine antiporter, periplasmatic (PTRCORNt7pp)
   Ornithine [cytosol] + Putrescine [periplasm] <=> Ornithine [periplasm] + Putrescine [cytosol]

231. Ornithine diffusion extracellular to periplasm (ORNtex)
   Ornithine [extracellular space] <=> Ornithine [periplasm]

232. arsenite diffusion extracellular to periplasm (ASO3tex)
   arsenite [extracellular space] <=> arsenite [periplasm]

233. arsenite transport via diffusion, periplasmatic (ASO3tpp)
   arsenite [periplasm] <=> arsenite [cytosol]

234. arsenate diffusion extracellular to periplasm (ASO4tex)
   arsenate [extracellular space] <=> arsenate [periplasm]

235. Arsenate transport via permease, periplasmatic (ASO4tpp)
   arsenate [periplasm] <=> arsenate [cytosol]

236. L-aspartate diffusion extracellular to periplasm (ASP_Ltex)
   L-aspartate [extracellular space] <=> L-aspartate [periplasm]

237. L-aspartate transport via ABC system, periplasmatic (ASPabcpp), EC 3.6.3.21
   L-aspartate [periplasm] + ATP [cytosol] + Water [cytosol] => ADP [cytosol] + L-aspartate [cytosol] + proton [cytosol] + hydrogenphosphate [cytosol]

238. Aspartate transport via proton symport (2 H) irreversible, periplasmatic (ASPt2_2ipp)
   L-aspartate [periplasm] + 2 proton [periplasm] => L-aspartate [cytosol] + 2 proton [cytosol]

239. L-asparate transport via proton symport (3 H), periplasmatic (ASPt2_3pp)
   L-aspartate [periplasm] + 3 proton [periplasm] => L-aspartate [cytosol] + 3 proton [cytosol]

240. L-aspartate transport in via proton symport, periplasmatic (ASPt2pp)
   L-aspartate [periplasm] + proton [periplasm] => L-aspartate [cytosol] + proton [cytosol]

241. beta-glucuronidase reaction product export atorvastatin-acid, periplasmatic (ATVACIDtepp)
   atorvastatin-acid [cytosol] => atorvastatin-acid [periplasm]

242. atorvastatin-acid diffusion extracellular to periplasm (ATVACIDtex)
   atorvastatin-acid [extracellular space] <=> atorvastatin-acid [periplasm]

243. atorvastatin-acyl-glucuronide / G2 diffusion extracellular to periplasm (ATVACYLGLUCtex)
   atorvastatin-acyl-glucuronide / G2 [extracellular space] <=> atorvastatin-acyl-glucuronide / G2 [periplasm]

244. Glucuronate transport in via proton symport atorvastatin-acyl-glucuronide / G2, periplasmatic (ATVACYLGLUCt2pp)
   atorvastatin-acyl-glucuronide / G2 [periplasm] + proton [periplasm] => atorvastatin-acyl-glucuronide / G2 [cytosol] + proton [cytosol]

245. atorvastatin-ether-glucuronide -G1 diffusion extracellular to periplasm (ATVETHGLUCtex)
   atorvastatin-ether-glucuronide -G1 [extracellular space] <=> atorvastatin-ether-glucuronide -G1 [periplasm]

246. Glucuronate transport in via proton symport atorvastatin-ether-glucuronide -G1, periplasmatic (ATVETHGLUCt2pp)
   atorvastatin-ether-glucuronide -G1 [periplasm] + proton [periplasm] => atorvastatin-ether-glucuronide -G1 [cytosol] + proton [cytosol]

247. atorvastatin-lactone-ether-glucuronide / G3 diffusion extracellular to periplasm (ATVLACGLUCtex)
   atorvastatin-lactone-ether-glucuronide / G3 [extracellular space] <=> atorvastatin-lactone-ether-glucuronide / G3 [periplasm]

248. Glucuronate transport in via proton symport atorvastatin-lactone-ether-glucuronide / G3, periplasmatic (ATVLACGLUCt2pp)
   atorvastatin-lactone-ether-glucuronide / G3 [periplasm] + proton [periplasm] => atorvastatin-lactone-ether-glucuronide / G3 [cytosol] + proton [cytosol]

249. beta-glucuronidase reaction product export atorvastatin-lactone, periplasmatic (ATVLACtepp)
   atorvastatin-lactone [cytosol] => atorvastatin-lactone [periplasm]

250. atorvastatin-lactone diffusion extracellular to periplasm (ATVLACtex)
   atorvastatin-lactone [extracellular space] <=> atorvastatin-lactone [periplasm]

251. Bis-(P-Hydroxy-Phenyl)-Pyridyl-2-Methane Glucuronide diffusion extracellular to periplasm (BHPM_GLCtex)
   Bis-(P-Hydroxy-Phenyl)-Pyridyl-2-Methane Glucuronide [extracellular space] <=> Bis-(P-Hydroxy-Phenyl)-Pyridyl-2-Methane Glucuronide [periplasm]

252. Glucuronate transport in via proton symport Bis-(P-Hydroxy-Phenyl)-Pyridyl-2-Methane Glucuronide, periplasmatic (BHPM_GLCt2pp)
   Bis-(P-Hydroxy-Phenyl)-Pyridyl-2-Methane Glucuronide [periplasm] + proton [periplasm] => Bis-(P-Hydroxy-Phenyl)-Pyridyl-2-Methane Glucuronide [cytosol] + proton [cytosol]

253. beta-glucuronidase reaction product export (Bis-(P-Hydroxyphenyl)-Pyridyl-2-Methane, periplasmatic (BHPMtepp)
   (Bis-(P-Hydroxyphenyl)-Pyridyl-2-Methane [cytosol] => (Bis-(P-Hydroxyphenyl)-Pyridyl-2-Methane [periplasm]

254. (Bis-(P-Hydroxyphenyl)-Pyridyl-2-Methane diffusion extracellular to periplasm (BHPMtex)
   (Bis-(P-Hydroxyphenyl)-Pyridyl-2-Methane [extracellular space] <=> (Bis-(P-Hydroxyphenyl)-Pyridyl-2-Methane [periplasm]

255. beta-glucuronidase reaction product export BILR 355, periplasmatic (BILR_355tepp)
   BILR 355 [cytosol] => BILR 355 [periplasm]

256. BILR 355 diffusion extracellular to periplasm (BILR_355tex)
   BILR 355 [extracellular space] <=> BILR 355 [periplasm]

257. BILR M10 diffusion extracellular to periplasm (BILR_M10tex)
   BILR M10 [extracellular space] <=> BILR M10 [periplasm]

258. Glucuronate transport in via proton symport BILR M10, periplasmatic (BILR_M10t2pp)
   BILR M10 [periplasm] + proton [periplasm] => BILR M10 [cytosol] + proton [cytosol]

259. BILR M12 diffusion extracellular to periplasm (BILR_M12tex)
   BILR M12 [extracellular space] <=> BILR M12 [periplasm]

260. Glucuronate transport in via proton symport BILR M12, periplasmatic (BILR_M12t2pp)
   BILR M12 [periplasm] + proton [periplasm] => BILR M12 [cytosol] + proton [cytosol]

261. beta-glucuronidase reaction product export BILR M14, periplasmatic (BILR_M14tepp)
   BILR M14 [cytosol] => BILR M14 [periplasm]

262. BILR M14 diffusion extracellular to periplasm (BILR_M14tex)
   BILR M14 [extracellular space] <=> BILR M14 [periplasm]

263. BILR M15 diffusion extracellular to periplasm (BILR_M15tex)
   BILR M15 [extracellular space] <=> BILR M15 [periplasm]

264. Glucuronate transport in via proton symport BILR M15, periplasmatic (BILR_M15t2pp)
   BILR M15 [periplasm] + proton [periplasm] => BILR M15 [cytosol] + proton [cytosol]

265. BILR M16 diffusion extracellular to periplasm (BILR_M16tex)
   BILR M16 [extracellular space] <=> BILR M16 [periplasm]

266. Glucuronate transport in via proton symport BILR M16, periplasmatic (BILR_M16t2pp)
   BILR M16 [periplasm] + proton [periplasm] => BILR M16 [cytosol] + proton [cytosol]

267. beta-glucuronidase reaction product export BILR M7, periplasmatic (BILR_M7tepp)
   BILR M7 [cytosol] => BILR M7 [periplasm]

268. BILR M7 diffusion extracellular to periplasm (BILR_M7tex)
   BILR M7 [extracellular space] <=> BILR M7 [periplasm]

269. Bosentan Glucuronide diffusion extracellular to periplasm (BSN_GLCtex)
   Bosentan Glucuronide [extracellular space] <=> Bosentan Glucuronide [periplasm]

270. Glucuronate transport in via proton symport Bosentan Glucuronide, periplasmatic (BSN_GLCt2pp)
   Bosentan Glucuronide [periplasm] + proton [periplasm] => Bosentan Glucuronide [cytosol] + proton [cytosol]

271. beta-glucuronidase reaction product export Bosentan, periplasmatic (BSNtepp)
   Bosentan [cytosol] => Bosentan [periplasm]

272. Bosentan diffusion extracellular to periplasm (BSNtex)
   Bosentan [extracellular space] <=> Bosentan [periplasm]

273. butanesulfonate diffusion extracellular to periplasm (BUTSO3tex)
   butanesulfonate [extracellular space] <=> butanesulfonate [periplasm]

274. butanesulfonate transport via ABC system, periplasmatic (BUTSO3abcpp)
   ATP [cytosol] + butanesulfonate [periplasm] + Water [cytosol] => ADP [cytosol] + butanesulfonate [cytosol] + proton [cytosol] + hydrogenphosphate [cytosol]

275. Benzamide transport via proton symport, periplasm (BZAMt2rpp)
   Benzamide [periplasm] + proton [periplasm] <=> Benzamide [cytosol] + proton [cytosol]

276. Benzoic Acid Glucuronide diffusion extracellular to periplasm (BZ_GLCtex)
   Benzoic Acid Glucuronide [extracellular space] <=> Benzoic Acid Glucuronide [periplasm]

277. Glucuronate transport in via proton symport Benzoic Acid Glucuronide, periplasmatic (BZ_GLCt2pp)
   Benzoic Acid Glucuronide [periplasm] + proton [periplasm] => Benzoic Acid Glucuronide [cytosol] + proton [cytosol]

278. beta-glucuronidase reaction product export Benzoate, periplasmatic (BZtepp)
   benzoate [cytosol] => benzoate [periplasm]

279. benzoate diffusion extracellular to periplasm (BZtex)
   benzoate [extracellular space] <=> benzoate [periplasm]

280. calcium(2+) diffusion extracellular to periplasm (CA2tex), EC 3.6.3.8
   calcium(2+) [extracellular space] <=> calcium(2+) [periplasm]

281. Calcium transport via proton antiport, irreversible, periplasmatic (CAt4ipp)
   calcium(2+) [periplasm] + proton [cytosol] => calcium(2+) [cytosol] + proton [periplasm]

282. S-carboxy ibuprofen glucuronide diffusion extracellular to periplasm (CARIBUPGLU_Stex)
   S-carboxy ibuprofen glucuronide [extracellular space] <=> S-carboxy ibuprofen glucuronide [periplasm]

283. Glucuronate transport in via proton symport (in),S-carboxy ibuprofen glucuronide, periplasmatic (CARIBUPGLU_St2pp)
   S-carboxy ibuprofen glucuronide [periplasm] + proton [periplasm] => S-carboxy ibuprofen glucuronide [cytosol] + proton [cytosol]

284. beta-glucuronidase reaction product export,S-carboxy ibuprofen, periplasmatic (CARIBUP_Stepp)
   S-carboxy ibuprofen [cytosol] => S-carboxy ibuprofen [periplasm]

285. S-carboxy ibuprofen diffusion extracellular to periplasm (CARIBUP_Stex)
   S-carboxy ibuprofen [extracellular space] <=> S-carboxy ibuprofen [periplasm]

286. Cob(I)alamin diffusion extracellular to periplasm (CBL1tex)
   Cob(I)alamin [extracellular space] <=> Cob(I)alamin [periplasm]

287. Cob(1)alamin transport via ABC system, periplasmatic (CBL1abcpp), EC 3.6.3.33
   ATP [cytosol] + Cob(I)alamin [periplasm] + Water [cytosol] => ADP [cytosol] + Cob(I)alamin [cytosol] + proton [cytosol] + hydrogenphosphate [cytosol]

288. Cobalamin secretion, periplasmatic (CBl1tepp)
   Cob(I)alamin [cytosol] => Cob(I)alamin [periplasm]

289. Cob(II)alamin diffusion extracellular to periplasm (CBL2tex)
   Cob(II)alamin [extracellular space] <=> Cob(II)alamin [periplasm]

290. Cob(II)alamin transport via ABC system, periplasmatic (CBL2abcpp)
   ATP [cytosol] + Cob(II)alamin [periplasm] + Water [cytosol] => ADP [cytosol] + Cob(II)alamin [cytosol] + proton [cytosol] + hydrogenphosphate [cytosol]

291. Carbamazepine Glucuronide diffusion extracellular to periplasm (CBZ_GLCtex)
   Carbamazepine Glucuronide [extracellular space] <=> Carbamazepine Glucuronide [periplasm]

292. Glucuronate transport in via proton symport Carbamazepine Glucuronide, periplasmatic (CBZ_GLCt2pp)
   Carbamazepine Glucuronide [periplasm] + proton [periplasm] => Carbamazepine Glucuronide [cytosol] + proton [cytosol]

293. beta-glucuronidase reaction product export Carbamazepine, periplasmatic (CBZtepp)
   Carbamazepine [cytosol] => Carbamazepine [periplasm]

294. Carbamazepine diffusion extracellular to periplasm (CBZtex)
   Carbamazepine [extracellular space] <=> Carbamazepine [periplasm]

295. cadmium transport out via ABC system, periplasmatic (CD2abc1pp)
   ATP [cytosol] + Cadmium [cytosol] + Water [cytosol] => ADP [cytosol] + Cadmium [periplasm] + proton [cytosol] + hydrogenphosphate [cytosol]

296. Cadmium diffusion extracellular to periplasm (CD2tex)
   Cadmium [extracellular space] <=> Cadmium [periplasm]

297. CD6168 Glucuronide diffusion extracellular to periplasm (CD6168_GLCtex)
   CD6168 Glucuronide [extracellular space] <=> CD6168 Glucuronide [periplasm]

298. Glucuronate transport in via proton symport CD6168 Glucuronide, periplasmatic (CD6168_GLCt2pp)
   CD6168 Glucuronide [periplasm] + proton [periplasm] => CD6168 Glucuronide [cytosol] + proton [cytosol]

299. beta-glucuronidase reaction product export CD6168, periplasmatic (CD6168tepp)
   CD6168 [cytosol] => CD6168 [periplasm]

300. CD6168 diffusion extracellular to periplasm (CD6168tex)
   CD6168 [extracellular space] <=> CD6168 [periplasm]

301. L-cysteinylglycine diffusion extracellular to periplasm (CGLYtex)
   L-cysteinylglycine [extracellular space] <=> L-cysteinylglycine [periplasm]

302. L-cysteinylglycine transport via ABC system, periplasmatic (CGLYabcpp)
   ATP [cytosol] + L-cysteinylglycine [periplasm] + Water [cytosol] => ADP [cytosol] + L-cysteinylglycine [cytosol] + proton [cytosol] + hydrogenphosphate [cytosol]

303. Chloramphenicol 3-Glucuronide diffusion extracellular to periplasm (CHLPHNCL_GLCtex)
   Chloramphenicol 3-Glucuronide [extracellular space] <=> Chloramphenicol 3-Glucuronide [periplasm]

304. Glucuronate transport in via proton symport Chloramphenicol 3-Glucuronide, periplasmatic (CHLPHNCL_GLCt2pp)
   Chloramphenicol 3-Glucuronide [periplasm] + proton [periplasm] => Chloramphenicol 3-Glucuronide [cytosol] + proton [cytosol]

305. beta-glucuronidase reaction product export Chloramphenicol, periplasmatic (CHLPHNCLtepp)
   Chloramphenicol [cytosol] => Chloramphenicol [periplasm]

306. Chloramphenicol diffusion extracellular to periplasm (CHLPHNCLtex)
   Chloramphenicol [extracellular space] <=> Chloramphenicol [periplasm]

307. Citrate diffusion extracellular to periplasm (CITtex)
   Citrate [extracellular space] <=> Citrate [periplasm]

308. Citrate transport via succinate antiport, periplasmatic (CITt7pp)
   Citrate [periplasm] + Succinate [cytosol] <=> Citrate [cytosol] + Succinate [periplasm]

309. succinate transport via proton symport (2 H), periplasmatic (SUCCt2_2pp)
   2 proton [periplasm] + Succinate [periplasm] => 2 proton [cytosol] + Succinate [cytosol]

310. succinate transport via proton symport, periplasmatic (SUCCt2rpp)
   proton [periplasm] + Succinate [periplasm] <=> proton [cytosol] + Succinate [cytosol]

311. Succintate transport via proton symport (3 H), periplasmatic (SUCCt2_3pp)
   3 proton [periplasm] + Succinate [periplasm] => 3 proton [cytosol] + Succinate [cytosol]

312. Succinate diffusion extracellular to periplasm (SUCCtex)
   Succinate [extracellular space] <=> Succinate [periplasm]

313. Carboxycelecoxib Glucuronide diffusion extracellular to periplasm (CLCXB_C_GLCtex)
   Carboxycelecoxib Glucuronide [extracellular space] <=> Carboxycelecoxib Glucuronide [periplasm]

314. Glucuronate transport in via proton symport Carboxycelecoxib Glucuronide, periplasmatic (CLCXB_C_GLCt2pp)
   Carboxycelecoxib Glucuronide [periplasm] + proton [periplasm] => Carboxycelecoxib Glucuronide [cytosol] + proton [cytosol]

315. beta-glucuronidase reaction product export Carboxycelecoxib, periplasmatic (CLCXB_Ctepp)
   Carboxycelecoxib [cytosol] => Carboxycelecoxib [periplasm]

316. Carboxycelecoxib diffusion extracellular to periplasm (CLCXB_Ctex)
   Carboxycelecoxib [extracellular space] <=> Carboxycelecoxib [periplasm]

317. Celecoxib Glucuronide diffusion extracellular to periplasm (CLCXB_GLCtex)
   Celecoxib Glucuronide [extracellular space] <=> Celecoxib Glucuronide [periplasm]

318. Glucuronate transport in via proton symport Celecoxib Glucuronide, periplasmatic (CLCXB_GLCt2pp)
   Celecoxib Glucuronide [periplasm] + proton [periplasm] => Celecoxib Glucuronide [cytosol] + proton [cytosol]

319. beta-glucuronidase reaction product export Celecoxib, periplasmatic (CLCXBtepp)
   Celecoxib [cytosol] => Celecoxib [periplasm]

320. Celecoxib diffusion extracellular to periplasm (CLCXBtex)
   Celecoxib [extracellular space] <=> Celecoxib [periplasm]

321. beta-glucuronidase reaction product export Clopidogrel Carboxylic Acid, periplasmatic (CLOBI_Ctepp)
   Clopidogrel Carboxylic Acid [cytosol] => Clopidogrel Carboxylic Acid [periplasm]

322. Clopidogrel Carboxylic Acid diffusion extracellular to periplasm (CLOBI_Ctex)
   Clopidogrel Carboxylic Acid [extracellular space] <=> Clopidogrel Carboxylic Acid [periplasm]

323. Clopidogrel Acyl-Beta-D-Glucuronide diffusion extracellular to periplasm (CLOBI_GLCtex)
   Clopidogrel Acyl-Beta-D-Glucuronide [extracellular space] <=> Clopidogrel Acyl-Beta-D-Glucuronide [periplasm]

324. Glucuronate transport in via proton symport Clopidogrel Acyl-Beta-D-Glucuronide, periplasmatic (CLOBI_GLCt2pp)
   Clopidogrel Acyl-Beta-D-Glucuronide [periplasm] + proton [periplasm] => Clopidogrel Acyl-Beta-D-Glucuronide [cytosol] + proton [cytosol]

325. Chloride diffusion extracellular to periplasm (CLtex)
   Chloride [extracellular space] <=> Chloride [periplasm]

326. Major Facilitator(MFS) TCDB:2.A.1.14.6, periplasmatic (r2137pp)
   Chloride [periplasm] <=> Chloride [cytosol]

327. carbon dioxide diffusion extracellular to periplasm (CO2tex)
   Carbon dioxide [extracellular space] <=> Carbon dioxide [periplasm]

328. CO2 Transporter via Diffusion, periplasmatic (CO2tpp)
   Carbon dioxide [periplasm] <=> Carbon dioxide [cytosol]

329. Co2+ diffusion extracellular to periplasm (COBALT2tex)
   Co2+ [extracellular space] <=> Co2+ [periplasm]

330. cobalt transport in/out via permease (no H+), periplasmatic (COBALTt5pp)
   Co2+ [cytosol] <=> Co2+ [periplasm]

331. L-Carnitine diffusion extracellular to periplasm (CRNtex)
   L-Carnitine [extracellular space] <=> L-Carnitine [periplasm]

332. Carnitine/butyrobetaine antiporter, periplasmatic (CRNt7pp)
   L-Carnitine [periplasm] + gamma-butyrobetaine [cytosol] <=> L-Carnitine [cytosol] + gamma-butyrobetaine [periplasm]

333. gamma-butyrobetaine diffusion extracellular to periplasm (GBBTNtex)
   gamma-butyrobetaine [extracellular space] <=> gamma-butyrobetaine [periplasm]

334. beta-glucuronidase reaction product export cerivastatin-M1, periplasmatic (CRVSM1tepp)
   cerivastatin-M1 [cytosol] => cerivastatin-M1 [periplasm]

335. cerivastatin-M1 diffusion extracellular to periplasm (CRVSM1tex)
   cerivastatin-M1 [extracellular space] <=> cerivastatin-M1 [periplasm]

336. beta-glucuronidase reaction product export cerivastatin-M23, periplasmatic (CRVSM23tepp)
   cerivastatin-M23 [cytosol] => cerivastatin-M23 [periplasm]

337. cerivastatin-M23 diffusion extracellular to periplasm (CRVSM23tex)
   cerivastatin-M23 [extracellular space] <=> cerivastatin-M23 [periplasm]

338. crotonobetaine diffusion extracellular to periplasm (CTBTtex)
   crotonobetaine [extracellular space] <=> crotonobetaine [periplasm]

339. Crotonobetaine transport, periplasmatic (CTBTtpp)
   crotonobetaine [cytosol] => crotonobetaine [periplasm]

340. Cu2+ diffusion extracellular to periplasm (CU2tex)
   Cu2+ [extracellular space] <=> Cu2+ [periplasm]

341. Copper transport via ABC system, periplasmatic (Cuabcpp)
   ATP [cytosol] + Cu2+ [periplasm] + Water [cytosol] => ADP [cytosol] + Cu2+ [cytosol] + proton [cytosol] + hydrogenphosphate [cytosol]

342. Copper export via ATPase, periplasmatic (Cut1pp)
   ATP [cytosol] + Cu2+ [cytosol] + Water [cytosol] => ADP [cytosol] + Cu2+ [periplasm] + proton [cytosol] + hydrogenphosphate [cytosol]

343. cerivastatin-M1-glucuronide diffusion extracellular to periplasm (CVM1GLUCtex)
   cerivastatin-M1-glucuronide [extracellular space] <=> cerivastatin-M1-glucuronide [periplasm]

344. Glucuronate transport in via proton symport cerivastatin-M1-glucuronide, periplasmatic (CVM1GLUCt2pp)
   cerivastatin-M1-glucuronide [periplasm] + proton [periplasm] => cerivastatin-M1-glucuronide [cytosol] + proton [cytosol]